A KEGG organism pathway
Organism: Cupriavidus necator NH9 (Prokaryotes > Bacteria > Betaproteobacteria > Cupriavidus)
The steps and any description are KEGG's general ones. This genome's genes are matched to them by orthology.

Reaction sequence 1:
1. Toluene => Benzyl alcohol. Benzyl alcohol + 2 Oxidized ferredoxin + H2O <=> Toluene + Oxygen + 2 Reduced ferredoxin + 2 H+ (R02550, EC 1.14.15.26, 1.14.13.-). Catalysed by toluene monooxygenase system ferredoxin subunit: BJN34_22335; toluene monooxygenase electron transfer component: BJN34_09360, BJN34_22330.
2. Benzyl alcohol => Benzaldehyde. Benzyl alcohol + NAD+ <=> Benzaldehyde + NADH + H+ (R01763, EC 1.1.1.90). Catalysed by aryl-alcohol dehydrogenase: BJN34_31480.
3. Benzaldehyde => Benzoate. Benzaldehyde + NAD+ + H2O <=> Benzoate + NADH + H+ (R01419, EC 1.2.1.28). Catalysed by benzaldehyde dehydrogenase (NAD): BJN34_05890.

Further reactions:
  Toluene => 3-Cresol. Toluene + Oxygen + NADPH + H+ <=> 3-Cresol + NADP+ + H2O (R03562, EC 1.14.13.-). Catalysed by toluene monooxygenase system ferredoxin subunit: BJN34_22335; toluene monooxygenase electron transfer component: BJN34_09360, BJN34_22330.
  3-Hydroxybenzaldehyde => 3-Hydroxybenzoate. 3-Hydroxybenzaldehyde + NAD+ + H2O <=> 3-Hydroxybenzoate + NADH + H+ (R07667, EC 1.2.1.28). Catalysed by benzaldehyde dehydrogenase (NAD): BJN34_05890.
  Toluene => 4-Cresol. Toluene + NADH + H+ + Oxygen <=> 4-Cresol + NAD+ + H2O (R05666, EC 1.14.13.236). Catalysed by toluene monooxygenase system ferredoxin subunit: BJN34_22335; toluene monooxygenase electron transfer component: BJN34_09360, BJN34_22330.
  4-Hydroxybenzaldehyde => 4-Hydroxybenzoate. 4-Hydroxybenzaldehyde + NAD+ + H2O <=> 4-Hydroxybenzoate + NADH + H+ (R01293, EC 1.2.1.28). Catalysed by benzaldehyde dehydrogenase (NAD): BJN34_05890.
  4-Methylcatechol => 3-Methyl-cis,cis-hexadienedioate. 4-Methylcatechol + Oxygen <=> 3-Methyl-cis,cis-hexadienedioate (R05299, EC 1.13.11.1). Catalysed by catechol 1,2-dioxygenase: BJN34_08555, BJN34_18150, BJN34_26685.
  3-Methyl-cis,cis-hexadienedioate => 4-Methylmuconolactone. 4-Methylmuconolactone <=> 3-Methyl-cis,cis-hexadienedioate (R05300, EC 5.5.1.1). Catalysed by muconate cycloisomerase: BJN34_24340.
  3-Methyl-cis,cis-hexadienedioate <=> 3-Methylmuconolactone (R09229, EC 5.5.1.1). Catalysed by muconate cycloisomerase: BJN34_24340.
  3,5-Dichloro-2-methylmuconate <=> 3,5-Dichloro-2-methylmuconolactone (R09215, EC 5.5.1.7). Catalysed by chloromuconate cycloisomerase: cbnB (BJN34_37385).
  3,5-Dichloro-2-methylmuconolactone => 3-Chloro-2-methyldienelactone. 3,5-Dichloro-2-methylmuconolactone <=> 3-Chloro-2-methyldienelactone + Hydrochloric acid (R09217, EC 5.5.1.7). Catalysed by chloromuconate cycloisomerase: cbnB.
  3-Chloro-2-methyldienelactone => 3-Chloro-2-methylmaleylacetate. 3-Chloro-2-methyldienelactone + H2O <=> 3-Chloro-2-methylmaleylacetate (R09220, EC 3.1.1.45). Catalysed by carboxymethylenebutenolidase: BJN34_14755, cbnC (BJN34_37395).
  3,5-Dichloro-2-methylmuconate => 2-Chloro-5-methyl-cis-dienelactone. 3,5-Dichloro-2-methylmuconate <=> 2-Chloro-5-methyl-cis-dienelactone + Hydrochloric acid (R09221, EC 5.5.1.7). Catalysed by chloromuconate cycloisomerase: cbnB.
  2-Chloro-5-methyl-cis-dienelactone => 2-Chloro-5-methylmaleylacetate. 2-Chloro-5-methyl-cis-dienelactone + H2O <=> 2-Chloro-5-methylmaleylacetate (R09222, EC 3.1.1.45). Catalysed by carboxymethylenebutenolidase: BJN34_14755, cbnC.
  2-Chloro-5-methylmaleylacetate => 5-Methylmaleylacetate. 2-Chloro-5-methylmaleylacetate + NADH + H+ <=> 5-Methylmaleylacetate + NAD+ + Hydrochloric acid (R09223, EC 1.3.1.32). Catalysed by maleylacetate reductase: BJN34_26020, BJN34_28985, BJN34_30315, cbnD (BJN34_37400).
  5-Methylmaleylacetate => 2-Methyl-3-oxoadipate. 5-Methylmaleylacetate + NADH + H+ <=> 2-Methyl-3-oxoadipate + NAD+ (R09224, EC 1.3.1.32). Catalysed by maleylacetate reductase: BJN34_26020, BJN34_28985, BJN34_30315, cbnD.

This pathway is Toluene degradation - Cupriavidus necator NH9.
KEGG pathway cuh00623
Class: Metabolism > Xenobiotics biodegradation and metabolism
